439334.678 (emmamglass/ProbioticsAndWomensHealth): genome-scale metabolic model of Mycobacterium avium subsp. hominissuis
File 439334.678.sbml in the GitHub repository emmamglass/ProbioticsAndWomensHealth.

The model has 1500 reactions, 1645 metabolites and 1782 genes. Metabolites by compartment: cytosol 1600, extracellular 45.
The model file names no subsystems; reactions are grouped by the subsystem or pathway that their identifiers have in BiGG, VMH, KEGG or MetaCyc, so a group may be only a fragment of its pathway.

Subsystems (reactions, genes):
- Reactions with no subsystem: 123, 241
- Purine metabolism: 80, 128
- Porphyrin and chlorophyll metabolism: 48, 61
- Exchange and demand reactions: 46, 0
- Pyrimidine metabolism: 44, 51
- Fatty acid biosynthesis: 44, 86
- Transport: 39, 0
- Arginine and proline metabolism: 35, 60
- Phenylalanine metabolism: 32, 94
- Glycine, serine and threonine metabolism: 31, 48
- Metabolism of xenobiotics by cytochrome P450: 30, 14
- Cysteine and methionine metabolism: 29, 35
- Glycolysis / Gluconeogenesis: 27, 79
- Ubiquinone and other terpenoid-quinone biosynthesis: 25, 57
- Alanine, aspartate and glutamate metabolism: 23, 35
- Tyrosine metabolism: 22, 21
- Valine, leucine and isoleucine degradation: 21, 115
- Nicotinate and nicotinamide metabolism: 21, 27
- Pentose phosphate pathway: 21, 31
- Glycerophospholipid metabolism: 20, 21
- Fatty acid elongation: 19, 61
- Pyruvate metabolism: 17, 43
- Phenylalanine, tyrosine and tryptophan biosynthesis: 17, 24
- Terpenoid backbone biosynthesis: 17, 17
- Valine, leucine and isoleucine biosynthesis: 17, 20
- Benzoate degradation: 16, 56
- Fructose and mannose metabolism: 16, 26
- Steroid hormone biosynthesis: 15, 12
- Tryptophan metabolism: 15, 39
- Histidine metabolism: 15, 34
- One carbon pool by folate: 14, 11
- Starch and sucrose metabolism: 14, 28
- Folate biosynthesis: 14, 16
- Methane metabolism: 13, 36
- Citrate cycle (TCA cycle): 13, 22
- Pantothenate and CoA biosynthesis: 13, 26
- Biosynthesis of 12-, 14- and 16-membered macrolides: 13, 7
- Chlorocyclohexane and chlorobenzene degradation: 12, 17
- Glutathione metabolism: 12, 16
- Glyoxylate and dicarboxylate metabolism: 12, 41
- Amino sugar and nucleotide sugar metabolism: 12, 17
- Fatty Acid Degradation: 11, 121
- Lysine biosynthesis: 11, 28
- Sulfur metabolism: 11, 41
- Riboflavin metabolism: 11, 11
- Steroid biosynthesis: 11, 2
- Limonene and pinene degradation: 10, 67
- Selenocompound metabolism: 10, 29
- Lipopolysaccharide biosynthesis: 10, 9
- Drug metabolism - other enzymes: 10, 12
- Carotenoid biosynthesis: 10, 7
- Chloroalkane and chloroalkene degradation: 9, 33
- Vitamin B6 metabolism: 9, 8
- Geraniol degradation: 8, 46
- beta-Alanine metabolism: 8, 85
- Glycerolipid metabolism: 8, 49
- Aminobenzoate degradation: 8, 12
- Streptomycin biosynthesis: 8, 15
- Thiamine metabolism: 8, 7
- Toluene degradation: 8, 14
- Butanoate metabolism: 8, 21
- Peptidoglycan biosynthesis: 8, 11
- Steroid degradation: 7, 27
- Galactose metabolism: 7, 21
- Lysine degradation: 7, 14
- Biotin metabolism: 7, 10
- Drug metabolism - cytochrome P450: 7, 13
- Propanoate metabolism: 7, 9
- Arachidonic acid metabolism: 7, 3
- alpha-Linolenic acid metabolism: 6, 8
- Pentose and glucuronate interconversions: 6, 25
- Taurine and hypotaurine metabolism: 6, 8
- Nitrogen metabolism: 6, 17
- Caprolactam degradation: 6, 27
- C5-Branched dibasic acid metabolism: 6, 9
- Glucosinolate biosynthesis: 6, 2
- Biosynthesis of unsaturated fatty acids: 5, 42
- Ascorbate and aldarate metabolism: 5, 18
- Sesquiterpenoid and triterpenoid biosynthesis: 5, 2
- Synthesis and degradation of ketone bodies: 5, 7
- Naphthalene degradation: 5, 12
- Polycyclic aromatic hydrocarbon degradation: 5, 7
- Monoterpenoid biosynthesis: 5, 10
- Primary bile acid biosynthesis: 5, 6
- Carbon fixation pathways in prokaryotes: 4, 7
- Xylene degradation: 4, 3
- D-Arginine and D-ornithine metabolism: 4, 10
- Biosynthesis of type II polyketide products: 4, 4
- fatty acid beta-oxidation II (peroxisome): 3, 41
- Styrene degradation: 3, 9
- Inositol phosphate metabolism: 3, 4
- Cyanoamino acid metabolism: 3, 7
- Phosphonate and phosphinate metabolism: 3, 4
- Biosynthesis of ansamycins: 3, 6
- Retinol metabolism: 3, 13
- Penicillin and cephalosporin biosynthesis: 3, 5
- Carbon fixation in photosynthetic organisms: 3, 5
- Sphingolipid metabolism: 3, 5
- D-Glutamine and D-glutamate metabolism: 3, 5
- phytyl diphosphate biosynthesis: 3, 1
- Aminoacyl-tRNA biosynthesis: 2, 4
- Fluorobenzoate degradation: 2, 7
- D-Alanine metabolism: 2, 5
- Butirosin and neomycin biosynthesis: 2, 4
- molybdenum cofactor biosynthesis: 2, 8
- Phenylpropanoid biosynthesis: 2, 9
- Polyketide sugar unit biosynthesis: 2, 1
- Puromycin biosynthesis: 2, 2
- capsaicin biosynthesis: 2, 0
- Ethylbenzene degradation: 1, 6
- superpathway of (Kdo)2-lipid A biosynthesis: 1, 1
- unsaturated, even numbered fatty acid beta-oxidation: 1, 33
- Biosynthesis of siderophore group nonribosomal peptides: 1, 2
- Glycosphingolipid biosynthesis - ganglio series: 1, 1
- superpathway of seleno-compound metabolism: 1, 4
- cyanate degradation: 1, 5
- pyruvate fermentation to acetate and lactate I: 1, 13
- superpathway of cytosolic glycolysis (plants), pyruvate dehydrogenase and TCA cycle: 1, 8
- N-Glycan biosynthesis: 1, 5
- Ether lipid metabolism: 1, 4
- enterobacterial common antigen biosynthesis: 1, 1
- 4-hydroxyphenylacetate degradation: 1, 1
- Bisphenol degradation: 1, 2
- L-lysine degradation VI: 1, 1
- acetyl-CoA fermentation to butanoate II: 1, 1
- methanol oxidation to carbon dioxide: 1, 2
- mycinamicin biosynthesis: 1, 1
- Tetracycline biosynthesis: 1, 1
- Dioxin degradation: 1, 1
- phenazine-1-carboxylate biosynthesis: 1, 1
- Tropane, piperidine and pyridine alkaloid biosynthesis: 1, 2
- beta-alanine biosynthesis II: 1, 4
- gallate degradation II: 1, 2
- citrate lyase activation: 1, 1
- nylon-6 oligomer degradation: 1, 1
- Novobiocin biosynthesis: 1, 1
- Nitrotoluene degradation: 1, 1
- Lipoic acid metabolism: 1, 1
- Clavulanic acid biosynthesis: 1, 1
- bile acid 7alpha-dehydroxylation: 1, 1
- L-lysine biosynthesis I: 1, 0
- poly(ribitol phosphate) wall teichoic acid biosynthesis I (B. subtilis): 1, 0
- mevalonate pathway II (archaea): 1, 0
- iron reduction and absorption: 1, 0
- nitrogen fixation II (flavodoxin): 1, 0
- nitrite-dependent anaerobic methane oxidation: 1, 0

Biomass reaction Biomass Reaction: 0.4 Protein biosynthesis + 0.15 RNA transcription + 0.05 DNA replication + 0.05 Lipid + 0.2 Cell Wall polymer + 0.2 Cofactor Pool + 20 H2O + 20 ATP => Biomass + 20 ADP + 20 Phosphate